# Nucleotide metabolism - Buchnera aphidicola (Cinara tujafilina)
KEGG pathway baj01232
Organism: Buchnera aphidicola (Cinara tujafilina) (Prokaryotes > Bacteria > Enterobacteria > Buchnera)
Genes are placed on KEGG's reference pathway by orthology. The organism may not use every step.
Only part of this genome's gene assignments is listed here.
Class: Pathway map

Reactions:
  dUTP => dUMP. dUTP + H2O <=> dUMP + Diphosphate (R02100, EC 3.6.1.23). Catalysed by dUTP diphosphatase: dut (BCTU_376).
  AMP <=> ADP. ATP + AMP <=> 2 ADP (R00127, EC 2.7.4.3). Catalysed by adenylate kinase: adk (BCTU_314).
  dAMP <=> dADP. ATP + dAMP <=> ADP + dADP (R01547, EC 2.7.4.3). Catalysed by adenylate kinase: adk.
